Pantothenate and CoA biosynthesis in Gardnerella vaginalis 315-A
Subsystem of 879307.3 (emmamglass/bacterialvaginosis_interactions), a genome-scale metabolic model of Gardnerella vaginalis 315-A. It holds 11 reactions and 6 genes.
The model file names no subsystems; reactions are grouped by the subsystem or pathway that their identifiers have in BiGG, VMH, KEGG or MetaCyc, so a group may be only a fragment of its pathway.
The model names genes by KEGG entries, such as gvh:HMPREF9231_0309. These are probably homologs, not this organism's own genes.

1. CoA:apo-[acyl-carrier-protein] pantetheinephosphotransferase (rxn06023_c), EC 2.7.8.-, 2.7.8.7
   apo-ACP + CoA <=> ACP + Adenosine 3-5-bisphosphate  (cytosol)
   Genes: gvh:HMPREF9231_0309

2. ATP:pantothenate 4'-phosphotransferase (rxn02128_c), EC 2.7.1.33, 2.7.1.34
   Pantetheine + ATP <=> Phosphopantetheine + ADP + H+  (cytosol)
   Genes: gvh:HMPREF9231_0649

3. Pantetheine-Phosphate Adenylyltransferase (rxn32643_c), EC 2.7.7.3
   Phosphopantetheine + ATP => Dephospho-CoA + PPi  (cytosol)
   Genes: gvh:HMPREF9231_0402

4. Dephospho-Coa Kinase (rxn33067_c), EC 2.7.1.24
   ATP + Dephospho-CoA => ADP + CoA + H+  (cytosol)
   Genes: gvg:HMPREF0421_20978

5. ATP:pantothenate 4'-phosphotransferase (rxn03047_c), EC 2.7.1.33
   N-Pantothenoylcysteine + ATP <=> (R)-4'-Phosphopantothenoyl-L-cysteine + ADP + H+  (cytosol)
   Genes: gvh:HMPREF9231_0649

6. Acetolactate Synthase (rxn33164_c), EC 2.2.1.6
   2 Pyruvate + H+ => ALCTT + CO2  (cytosol)
   Genes: gvh:HMPREF9231_0674

7. (R)-pantetheine amidohydrolase (rxn02130_c), EC 3.5.1.92
   H2O + Pantetheine <=> Cysteamine + PAN  (cytosol)

8. ATP:pantothenate 4'-phosphotransferase (rxn12510_c), EC 2.7.1.33
   PAN + ATP <=> 4-phosphopantothenate + ADP + H+  (cytosol)
   Genes: gvh:HMPREF9231_0649

9. Pantothenate amidohydrolase (rxn01792_c), EC 3.5.1.22
   H2O + PAN <=> beta-Alanine + Pantoate  (cytosol)

10. (R)-Pantoate:NADP+ 2-oxidoreductase (rxn37906_c), EC 1.1.1.169
   Pantoate + NADP <=> 2-Dehydropantoate + NADPH + H+  (cytosol)
   Genes: gvh:HMPREF9231_0081

11. Dehydropantoate Hydroxymethyltransferase (rxn17749_c), EC 2.1.2.11
   H2O + 3-Methyl-2-oxobutanoate + 5-10-Methylenetetrahydrofolate <=> Tetrahydrofolate + 2-Dehydropantoate  (cytosol)